Squalene and cholesterol synthesis in Streptococcus mutans 15VF2
Subsystem of AGORA2 Streptococcus mutans 15VF2, a genome-scale metabolic model of Streptococcus mutans 15VF2, version 2.01. It holds 7 reactions and 17 genes.

1. (2E,6E)-farnesyl-diphosphate diphosphate-lyase(alpha-farnesene-forming)
   Farnesyl diphosphate <-> alpha-Farnesene + Diphosphate  (cytosol)
   Genes: SMU40_RS05875 or WP_002276806.1

2. Hydroxymethylglutaryl CoA reductase (ir), EC 1.1.1.88
   2 H+ + Hydroxymethylglutaryl-CoA + 2 NADH -> CoA + (R)-mevalonate + 2 NAD+  (cytosol)
   Genes: SMU40_RS08680

3. Mevalonate Kinase (ATP) Cytosol
   ATP + (R)-mevalonate -> (R)-5-phosphonatomevalonate(3-) + ADP + H+  (cytosol)
   Genes: (WP_002265109.1 or SMU40_RS01115) or (WP_002267139.1 or SMU40_RS02185)

4. Phosphomevalonate Kinase, Cytosol
   (R)-5-phosphonatomevalonate(3-) + ATP -> (R)-5-Diphosphomevalonate + ADP  (cytosol)
   Genes: WP_002276562.1 or SMU40_RS08700

5. Diphosphomevalonate Decarboxylase, Cytosol
   (R)-5-Diphosphomevalonate + ATP -> ADP + CO2 + Isopentenyl diphosphate + phosphate  (cytosol)
   Genes: (WP_050556519.1 or SMU40_RS08705) or WP_002266465.1

6. Isopentenyl-Diphosphate D-Isomerase, EC 5.3.3.2
   Isopentenyl diphosphate <-> Dimethylallyl diphosphate  (cytosol)
   Genes: SMU40_RS08695

7. Hydroxymethylglutaryl CoA synthase, EC 2.3.3.10
   CoA + H+ + Hydroxymethylglutaryl-CoA <-> Acetoacetyl-CoA + Acetyl-CoA + H2O  (cytosol)
   Genes: WP_002276564.1 or SMU40_RS08675 or SMU40_RS04565 or WP_002265857.1

Genes: WP_050556519.1, SMU40_RS08705, WP_002266465.1, SMU40_RS05875, WP_002276806.1, SMU40_RS08680, WP_002276564.1, SMU40_RS08675, SMU40_RS04565, WP_002265857.1, SMU40_RS08695, WP_002265109.1, SMU40_RS01115, WP_002267139.1, SMU40_RS02185, WP_002276562.1, SMU40_RS08700